Propanoate metabolism in Coxiella burnetii RSA 493
Subsystem of Coxiella burnetii RSA 493 (ModelSEED/ProjectNotebooks), a genome-scale metabolic model of Coxiella burnetii RSA 493. It holds 6 reactions and 6 genes.
The model file names no subsystems; reactions are grouped by the subsystem or pathway that their identifiers have in BiGG, VMH, KEGG or MetaCyc, so a group may be only a fragment of its pathway.

reaction | equation | compartment | EC | gene rule | PMID
rxn00748: Glycerone-phosphate phospho-lyase | Glycerone-phosphate → H+ + Phosphate + 2-Oxopropanal | cytosol | 4.2.3.3 | peg_817 | -
rxn04794: Acetyl-CoA:formate C-acetyltransferase | CoA + 2-Oxobutyrate ⇌ Propionyl-CoA + Formate | cytosol | 2.3.1.-, 2.3.1.54 | GAP | -
rxn00679: 2-Methylcitrate oxaloacetate-lyase | Propionyl-CoA + H2O + Oxaloacetate → H+ + 2-Methylcitrate + CoA | cytosol | 2.3.3.5, 4.1.3.31 | peg_738 | -
rxn03060: 2-Hydroxybutane-1,2,3-tricarboxylate hydro-lyase | 2-Methylcitrate ⇌ cis-2-Methylaconitate + H2O | cytosol | 4.2.1.79 | peg_871 | -
rxn03061: (2S,3R)-3-Hydroxybutane-1,2,3-tricarboxylate hydro-lyase | Methylisocitrate ⇌ cis-2-Methylaconitate + H2O | cytosol | 4.2.1.99 | peg_1645 | -
rxn00289: (2S,3R)-3-Hydroxybutane-1,2,3-tricarboxylate pyruvate-lyase | Methylisocitrate ⇌ Succinate + Pyruvate | cytosol | 4.1.3.30 | peg_737 | -